Alanine, aspartate and glutamate metabolism in Pseudomonas aeruginosa UCBPP-PA14
Subsystem of Pseudomonas aeruginosa UCBPP-PA14 (sidrho/Capstone-modeling), a genome-scale metabolic model of Pseudomonas aeruginosa UCBPP-PA14. It holds 11 reactions and 29 genes.

reaction | equation | compartment | EC | gene rule | PMID
Alanine racemase | L-Alanine ⇌ D-Alanine | cytosol | 5.1.1.1 | dadX or alr | -
D-Amino acid dehydrogenase | H2O + FAD + D-Alanine → NH3 + Pyruvate + FADH2 | cytosol | 1.4.99.1 | dadA | -
L-alanine transaminase | 2-Oxoglutarate + L-Alanine ⇌ Pyruvate + L-Glutamate | cytosol | 2.6.1.2 | yfbQ | -
Glutamate racemase | L-Glutamate ⇌ D-Glutamate | cytosol | 5.1.1.3 | murI | -
D-amino acid oxidase | H2O + O2 + D-Alanine → NH3 + Pyruvate + H2O2 | cytosol | 1.4.3.3, 1.4.3.19 | PA14_06960 or PA14_45170 or PA14_44210 or PA14_19400 or PA14_70100 or PA14_60270 or PA14_51040 or PA14_39720 or PA14_14010 or hcnC or PA14_47850 or PA14_44260 or PA14_19770 or PA14_67970 or ordL | -
D-alanine-D-alanine ligase (reversible) | ATP + 2 D-Alanine → ADP + Phosphate + H+ + Ala-Ala | cytosol | 6.3.2.4 | ddlB or ddlA | -
glutaminase | H2O + L-Glutamine → NH3 + L-Glutamate | cytosol | 3.5.1.2, 3.5.1.38, 6.3.5.5 | glsA | -
UDP-N-acetylmuramoyl-L-alanine synthetase | ATP + L-Alanine + UDP-MurNAc → ADP + Phosphate + H+ + UDP-N-acetylmuramoyl-L-alanine | cytosol | 6.3.2.8 | murC | -
Asparagine synthase (glutamine-hydrolysing) | H2O + ATP + L-Aspartate + L-Glutamine → PPi + AMP + L-Glutamate + L-Asparagine + H+ | cytosol | 6.3.5.4 | phzH or asnB or asnB | -
L-asparaginase | H2O + L-Asparagine → NH3 + L-Aspartate | cytosol | 3.5.1.1, 3.5.1.38 | ansA or ansB | -
L-aspartase | L-Aspartate ⇌ NH3 + Fumarate | cytosol | 3.5.1.38, 4.3.1.1 | aspA | -